Cardiolipin Biosynthesis CL(20:2(11Z,14Z)/16:0/22:5(7Z,10Z,13Z,16Z,19Z)/20:2(11Z,14Z)) (SMP0220785)

Organism: Homo sapiens
Category: Metabolite Pathway / Metabolic

Description:
Cardiolipin (CL) is an important component of the inner mitochondrial membrane where it constitutes about 20% of the total lipid composition. It is essential for the optimal function of numerous enzymes that are involved in mitochondrial energy metabolism (Wikipedia). Cardiolipin biosynthesis occurs mainly in the mitochondria, but there also exists an alternative synthesis route for CDP-diacylglycerol that takes place in the endoplasmic reticulum. This second route may supplement this pathway. All membrane-localized enzymes are coloured dark green in the image. First, dihydroxyacetone phosphate (or glycerone phosphate) from glycolysis is used by the cytosolic enzyme glycerol-3-phosphate dehydrogenase [NAD(+)] to synthesize sn-glycerol 3-phosphate. Second, the mitochondrial outer membrane enzyme glycerol-3-phosphate acyltransferase esterifies an acyl-group to the sn-1 position of sn-glycerol 3-phosphate to form 1-acyl-sn-glycerol 3-phosphate (lysophosphatidic acid or LPA). Third, the enzyme 1-acyl-sn-glycerol-3-phosphate acyltransferase converts LPA into phosphatidic acid (PA or 1,2-diacyl-sn-glycerol 3-phosphate) by esterifying an acyl-group to the sn-2 position of the glycerol backbone. PA is then transferred to the inner mitochondrial membrane to continue cardiolipin synthesis. Fourth, magnesium-dependent phosphatidate cytidylyltransferase catalyzes the conversion of PA into CDP-diacylglycerol. Fifth, CDP-diacylglycerol--glycerol-3-phosphate 3-phosphatidyltransferase synthesizes phosphatidylglycerophosphate (PGP). Sixth, phosphatidylglycerophosphatase and protein-tyrosine phosphatase dephosphorylates PGP to form phosphatidylglycerol (PG). Last, cardiolipin synthase catalyzes the synthesis of cardiolipin by transferring a phosphatidyl group from a second CDP-diacylglycerol to PG. It requires a divalent metal cation cofactor.

Proteins:
Glycerol-3-phosphate dehydrogenase [NAD(+)], cytoplasmic (GPD1, P21695); 1-Acyl-sn-glycerol-3-phosphate acyltransferase epsilon (AGPAT5, Q9NUQ2); Phosphatidate cytidylyltransferase 2 (CDS2, O95674); CDP-diacylglycerol--glycerol-3-phosphate 3-phosphatidyltransferase, mitochondrial (PGS1, Q32NB8); Phosphatidylglycerophosphatase and protein-tyrosine phosphatase 1 (PTPMT1, Q8WUK0); Cardiolipin synthase (CRLS1, Q9UJA2); Glycerol-3-phosphate acyltransferase

Genes in the diagram:
GPAM

Metabolites:
Coenzyme A; Cytidine monophosphate; Cytidine triphosphate; Dihydroxyacetone phosphate; Eicosadienoyl-CoA; Glycerol 3-phosphate; Hydrogen Ion; LysoPA(20:2(11Z,14Z)/0:0); NAD; NADH; PA(20:2(11Z,14Z)/16:0); PG(16:0/16:0); Phosphate; Pyrophosphate; Water

Reactions among these elements:
1. Dihydroxyacetone phosphate + NADH => Glycerol 3-phosphate + NAD; catalysed by Glycerol-3-phosphate dehydrogenase [NAD(+)], cytoplasmic (GPD1)
2. Eicosadienoyl-CoA + Glycerol 3-phosphate => Coenzyme A + LysoPA(20:2(11Z,14Z)/0:0); catalysed by Glycerol-3-phosphate acyltransferase (GPAM)

References:
PMID 16678169, PMID 21173190, PMID 22409430, PMID 18238778, PMID 16460752, PMID 24549054, PMID 7772607, PMID 14702039, PMID 17974005